Naphthalene degradation in Phaeobacter gallaeciensis DSM 26640
Subsystem of KBase model GCF_000511385.1, a genome-scale metabolic model of Phaeobacter gallaeciensis DSM 26640. It holds 3 reactions and 1 gene.
The model file names no subsystems; reactions are grouped by the subsystem or pathway that their identifiers have in BiGG, VMH, KEGG or MetaCyc, so a group may be only a fragment of its pathway.

1. salicylate,NADH:oxygen oxidoreductase (1-hydroxylating,decarboxylating), EC 1.14.13.1
   NADH + O2 + 2 H+ + 3-Methylsalicylate → H2O + NAD + CO2 + 3-Methylcatechol  (cytosol)
   Genes: GAL_RS11640

2. salicylate,NADH:oxygen oxidoreductase (1-hydroxylating,decarboxylating), EC 1.14.13.1
   NADH + O2 + 2 H+ + m-Cresotic acid → H2O + NAD + CO2 + 4-Methylcatechol  (cytosol)
   Genes: GAL_RS11640

3. salicylate,NADH:oxygen oxidoreductase (1-hydroxylating,decarboxylating), EC 1.14.13.1
   NADH + O2 + 2 H+ + 4-Hydroxymethylsalicylate → H2O + NAD + CO2 + 4-Hydroxymethylcatechol  (cytosol)
   Genes: GAL_RS11640